Pathway: Biosynthesis of secondary metabolites - Thermococcus sp. 4557
KEGG pathway the01110
Organism: Thermococcus sp. 4557 (Prokaryotes > Archaea > Methanobacteriota > Thermococcus)
Projected from a reference pathway through KEGG orthologs, so not all of it need apply to this organism.
Class: Pathway map

C5 isoprenoid biosynthesis, mevalonate pathway, archaea (module M00849, complete in this genome)
Step 1: Acetyl-CoA <=> Acetoacetyl-CoA. 2 Acetyl-CoA <=> CoA + Acetoacetyl-CoA (R00238, EC 2.3.1.9). Catalysed by acetyl-CoA C-acetyltransferase: GQS_09010.
Step 2: Acetoacetyl-CoA + Acetyl-CoA <=> (S)-3-Hydroxy-3-methylglutaryl-CoA. (S)-3-Hydroxy-3-methylglutaryl-CoA + CoA <=> Acetyl-CoA + H2O + Acetoacetyl-CoA (R01978, EC 2.3.3.10). Catalysed by hydroxymethylglutaryl-CoA synthase: GQS_09005.
Step 3: (S)-3-Hydroxy-3-methylglutaryl-CoA <=> (R)-Mevalonate. (R)-Mevalonate + CoA + 2 NADP+ <=> (S)-3-Hydroxy-3-methylglutaryl-CoA + 2 NADPH + 2 H+ (R02082, EC 1.1.1.34). Catalysed by hydroxymethylglutaryl-CoA reductase (NADPH): GQS_03225.
Step 4: (R)-Mevalonate <=> (R)-5-Phosphomevalonate. ATP + (R)-Mevalonate <=> ADP + (R)-5-Phosphomevalonate (R02245, EC 2.7.1.36). Catalysed by mevalonate kinase: GQS_04570.
Step 5: (R)-5-Phosphomevalonate <=> trans-Anhydromevalonate 5-phosphate. (R)-5-Phosphomevalonate <=> trans-Anhydromevalonate 5-phosphate + H2O (R12894, EC 4.2.1.182). Catalysed by phosphomecalonate degydratase small subunit: GQS_02590; phosphomecalonate degydratase large subunit: GQS_02585.
Step 6: trans-Anhydromevalonate 5-phosphate <=> Isopentenyl phosphate. trans-Anhydromevalonate 5-phosphate <=> Isopentenyl phosphate + CO2 (R12895, EC 4.1.1.126). Catalysed by flavin prenyltransferase: GQS_01655; anhydromevalonate phosphate decarboxylase: GQS_03265.
Step 7: From the product of step 3: (R)-Mevalonate <=> (R)-Mevalonate 3-phosphate. Reaction R10779. No gene is listed for this step.
Step 8: (R)-Mevalonate 3-phosphate <=> (R)-Mevalonate 3,5-bisphosphate. Reaction R10780. No gene is listed for this step.
Step 9: (R)-Mevalonate 3,5-bisphosphate <=> Isopentenyl phosphate. Reaction R10781. No gene is listed for this step.
Step 10: Isopentenyl phosphate <=> Isopentenyl diphosphate. ATP + Isopentenyl phosphate <=> ADP + Isopentenyl diphosphate (R10093, EC 2.7.4.26). Catalysed by isopentenyl phosphate kinase: GQS_04565.
Step 11: Isopentenyl diphosphate <=> Dimethylallyl diphosphate (R01123, EC 5.3.3.2). Catalysed by isopentenyl-diphosphate Delta-isomerase: GQS_04535.

C10-C20 isoprenoid biosynthesis, bacteria (module M00364, complete in this genome)
Step 1: Dimethylallyl diphosphate + Isopentenyl diphosphate <=> Geranyl diphosphate. Dimethylallyl diphosphate + Isopentenyl diphosphate <=> Diphosphate + Geranyl diphosphate (R01658, EC 2.5.1.1). Catalysed by geranylgeranyl diphosphate synthase, type I: GQS_04525.
Step 2: Geranyl diphosphate + Isopentenyl diphosphate <=> trans,trans-Farnesyl diphosphate. Geranyl diphosphate + Isopentenyl diphosphate <=> Diphosphate + trans,trans-Farnesyl diphosphate (R02003, EC 2.5.1.10). Catalysed by geranylgeranyl diphosphate synthase, type I: GQS_04525.
Step 3: trans,trans-Farnesyl diphosphate + Isopentenyl diphosphate <=> Geranylgeranyl diphosphate. trans,trans-Farnesyl diphosphate + Isopentenyl diphosphate <=> Diphosphate + Geranylgeranyl diphosphate (R02061, EC 2.5.1.29). Catalysed by geranylgeranyl diphosphate synthase, type I: GQS_04525.

Further reactions
Pyruvate <=> (S)-2-Acetolactate. (S)-2-Acetolactate + CO2 <=> 2 Pyruvate (R00226, EC 2.2.1.6). Catalysed by acetolactate synthase I/III small subunit: GQS_09155.
2-Oxobutanoate <=> (S)-2-Aceto-2-hydroxybutanoate. Pyruvate + 2-Oxobutanoate <=> (S)-2-Aceto-2-hydroxybutanoate + CO2 (R08648, EC 2.2.1.6). Catalysed by acetolactate synthase I/III small subunit: GQS_09155.
3-(Imidazol-4-yl)-2-oxopropyl phosphate <=> L-Histidinol phosphate. L-Histidinol phosphate + 2-Oxoglutarate <=> 3-(Imidazol-4-yl)-2-oxopropyl phosphate + L-Glutamate (R03243, EC 2.6.1.9). Catalysed by histidinol-phosphate aminotransferase: GQS_01540.
L-Glutamate <=> L-Glutamyl-tRNA(Glu). tRNA(Glu) + L-Glutamate + ATP <=> L-Glutamyl-tRNA(Glu) + Diphosphate + AMP (R05578, EC 6.1.1.17). Catalysed by glutamyl-tRNA synthetase: gltX (GQS_03795).
D-Ribulose 1,5-bisphosphate <=> 2-Phosphoglycolate + 3-Phospho-D-glycerate. D-Ribulose 1,5-bisphosphate + Oxygen <=> 3-Phospho-D-glycerate + 2-Phosphoglycolate (R03140, EC 4.1.1.39). Catalysed by ribulose-bisphosphate carboxylase large chain: rbcL (GQS_09490).
2-Phosphoglycolate <=> Glycolate. 2-Phosphoglycolate + H2O <=> Glycolate + Orthophosphate (R01334, EC 3.1.3.18). Catalysed by phosphoglycolate phosphatase: GQS_03500.
Glyoxylate + L-Glutamate <=> 2-Oxoglutarate + Glycine. Glycine + 2-Oxoglutarate <=> Glyoxylate + L-Glutamate (R00372, EC 2.6.1.-). Catalysed by 2-aminoadipate transaminase: GQS_08980; glyoxylate aminotransferase: GQS_04015.
Glycine <=> L-Serine. 5,10-Methylenetetrahydrofolate + Glycine + H2O <=> Tetrahydrofolate + L-Serine (R00945, EC 2.1.2.1). Catalysed by glycine hydroxymethyltransferase: glyA (GQS_00830).
Hydroxypyruvate <=> D-Glycerate. D-Glycerate + NAD+ <=> Hydroxypyruvate + NADH + H+ (R01388, EC 1.1.1.26). Catalysed by glyoxylate reductase: GQS_00235, GQS_02230.
Glycine <=> Ammonia. Glycine + Tetrahydrofolate + NAD+ <=> 5,10-Methylenetetrahydrofolate + Ammonia + CO2 + NADH + H+ (R01221, EC 1.4.1.27). Catalysed by glycine cleavage system P protein (glycine dehydrogenase) subunit 1: GQS_03935; glycine cleavage system P protein (glycine dehydrogenase) subunit 2: GQS_03940; glycine cleavage system T protein (aminomethyltransferase): gcvT (GQS_08025); glycine cleavage system H protein: GQS_09200.
FMN <=> FAD. ATP + FMN <=> Diphosphate + FAD (R00161, EC 2.7.7.2). Catalysed by FAD synthetase: GQS_09390.
4-Hydroxy-3-polyprenylbenzoate <=> 2-Polyprenylphenol. 2-Polyprenylphenol + CO2 <=> 4-Hydroxy-3-polyprenylbenzoate (R04985, EC 4.1.1.98). Catalysed by flavin prenyltransferase: GQS_01655.
D-Fructose 6-phosphate <=> D-Mannose 6-phosphate. D-Mannose 6-phosphate <=> D-Fructose 6-phosphate (R00772, EC 5.3.1.8). Catalysed by mannose-1-phosphate guanylyltransferase / mannose-6-phosphate isomerase: GQS_04075.
D-Mannose 6-phosphate <=> D-Mannose 1-phosphate (R01818, EC 5.4.2.8). Catalysed by phosphomannomutase / phosphoglucomutase: GQS_04065.
D-Mannose 1-phosphate <=> GDP-mannose. GTP + D-Mannose 1-phosphate <=> Diphosphate + GDP-mannose (R00885, EC 2.7.7.13). Catalysed by mannose-1-phosphate guanylyltransferase: GQS_01680, GQS_03815; mannose-1-phosphate guanylyltransferase / mannose-6-phosphate isomerase: GQS_04075.
L-Methionine <=> S-Adenosyl-L-methionine. Orthophosphate + Diphosphate + S-Adenosyl-L-methionine <=> ATP + L-Methionine + H2O (R00177, EC 2.5.1.6). Catalysed by S-adenosylmethionine synthetase: GQS_02285.
L-Aspartate 4-semialdehyde <=> (2S,4S)-4-Hydroxy-2,3,4,5-tetrahydrodipicolinate. L-Aspartate 4-semialdehyde + Pyruvate <=> (2S,4S)-4-Hydroxy-2,3,4,5-tetrahydrodipicolinate + H2O (R10147, EC 4.3.3.7). Catalysed by 4-hydroxy-tetrahydrodipicolinate synthase: GQS_02640.
ADP-glucose <=> Amylose. ADP-glucose + Amylose <=> ADP + Amylose (R02421, EC 2.4.1.242). Catalysed by glycogen synthase: GQS_06195.
Amylose <=> Starch (R02110, EC 2.4.1.18). Catalysed by 1,4-alpha-glucan branching enzyme: GQS_04430.
Ammonia <=> L-Glutamine. ATP + L-Glutamate + Ammonia <=> ADP + Orthophosphate + L-Glutamine (R00253, EC 6.3.1.2). Catalysed by glutamine synthetase: GQS_06385.
Carbamoyl phosphate <=> L-Citrulline. Carbamoyl phosphate + L-Ornithine <=> Orthophosphate + L-Citrulline (R01398, EC 2.1.3.3). Catalysed by ornithine carbamoyltransferase: GQS_03035.
3-Methyl-2-oxobutanoic acid <=> 2-Dehydropantoate. 5,10-Methylenetetrahydrofolate + 3-Methyl-2-oxobutanoic acid + H2O <=> Tetrahydrofolate + 2-Dehydropantoate (R01226, EC 2.1.2.11). Catalysed by 3-methyl-2-oxobutanoate hydroxymethyltransferase: panB (GQS_01295).
2-Dehydropantoate <=> (R)-Pantoate. (R)-Pantoate + NADP+ <=> 2-Dehydropantoate + NADPH + H+ (R02472, EC 1.1.1.169). Catalysed by 2-dehydropantoate 2-reductase: GQS_08180.
L-Aspartate <=> beta-Alanine. L-Aspartate <=> beta-Alanine + CO2 (R00489, EC 4.1.1.11). Catalysed by tyrosine decarboxylase / aspartate 1-decarboxylase: GQS_06765.
L-Aspartate 4-semialdehyde <=> L-Homoserine. L-Homoserine + NAD+ <=> L-Aspartate 4-semialdehyde + NADH + H+ (R01773, EC 1.1.1.3). Catalysed by homoserine dehydrogenase: GQS_05075.
L-Aspartate 4-semialdehyde <=> L-Homoserine. L-Homoserine + NADP+ <=> L-Aspartate 4-semialdehyde + NADPH + H+ (R01775, EC 1.1.1.3). Catalysed by homoserine dehydrogenase: GQS_05075.
O-Phospho-L-homoserine <=> L-Threonine. O-Phospho-L-homoserine + H2O <=> L-Threonine + Orthophosphate (R01466, EC 4.2.3.1). Catalysed by threonine synthase: GQS_04380, GQS_04585, GQS_08455.
D-Glucose 1-phosphate <=> dTDP-glucose. dTTP + D-Glucose 1-phosphate <=> Diphosphate + dTDP-glucose (R02328, EC 2.7.7.24). Catalysed by glucose-1-phosphate thymidylyltransferase: GQS_06000; UDP-N-acetylglucosamine diphosphorylase / glucose-1-phosphate thymidylyltransferase / UDP-N-acetylgalactosamine diphosphorylase / glucosamine-1-phosphate N-acetyltransferase / galactosamine-1-phosphate N-acetyltransferase: GQS_03435.
Phenylpyruvate <=> L-Phenylalanine. L-Phenylalanine + 2-Oxoglutarate <=> Phenylpyruvate + L-Glutamate (R00694, EC 2.6.1.1, 2.6.1.9). Catalysed by aspartate aminotransferase: GQS_09360; histidinol-phosphate aminotransferase: GQS_01540.
12,18-Didecarboxysiroheme <=> Fe-coproporphyrin III (R12001). Catalysed by Fe-coproporphyrin III synthase: GQS_04205.
cis-beta-D-Glucosyl-2-hydroxycinnamate <=> cis-2-Hydroxycinnamate. cis-beta-D-Glucosyl-2-hydroxycinnamate + H2O <=> cis-2-Hydroxycinnamate + D-Glucose (R04998, EC 3.2.1.21). Catalysed by beta-glucosidase: GQS_08845.
Malonyl-CoA <=> Dodecanoyl-[acyl-carrier protein]. Malonyl-CoA + Acetyl-CoA <=> Dodecanoyl-[acyl-carrier protein] (R11671). Catalysed by 3-oxoacyl-[acyl-carrier protein] reductase: GQS_01370.
L-Aspartate <=> Oxaloacetate. L-Aspartate + 2-Oxoglutarate <=> Oxaloacetate + L-Glutamate (R00355, EC 2.6.1.1). Catalysed by aspartate aminotransferase: GQS_09360.
Glycerone phosphate <=> sn-Glycerol 1-phosphate. sn-Glycerol 1-phosphate + NAD+ <=> Glycerone phosphate + NADH + H+ (R05679, EC 1.1.1.261). Catalysed by glycerol-1-phosphate dehydrogenase [NAD(P)+]: egsA (GQS_10330).
sn-Glycerol 1-phosphate <=> 3-(O-Geranylgeranyl)-sn-glycerol 1-phosphate. Geranylgeranyl diphosphate + sn-Glycerol 1-phosphate <=> Diphosphate + 3-(O-Geranylgeranyl)-sn-glycerol 1-phosphate (R04158, EC 2.5.1.41). Catalysed by phosphoglycerol geranylgeranyltransferase: GQS_10240.
3-(O-Geranylgeranyl)-sn-glycerol 1-phosphate <=> 2,3-Bis-(O-geranylgeranyl)-sn-glycerol 1-phosphate. Geranylgeranyl diphosphate + 3-(O-Geranylgeranyl)-sn-glycerol 1-phosphate <=> Diphosphate + 2,3-Bis-(O-geranylgeranyl)-sn-glycerol 1-phosphate (R04520, EC 2.5.1.42). Catalysed by geranylgeranylglycerol-phosphate geranylgeranyltransferase: ubiA (GQS_05375).
2,3-Bis-(O-geranylgeranyl)-sn-glycerol 1-phosphate <=> CDP-2,3-bis-(O-geranylgeranyl)-sn-glycerol. CTP + 2,3-Bis-(O-geranylgeranyl)-sn-glycerol 1-phosphate <=> Diphosphate + CDP-2,3-bis-(O-geranylgeranyl)-sn-glycerol (R08966, EC 2.7.7.67). Catalysed by CDP-2,3-bis-(O-geranylgeranyl)-sn-glycerol synthase: GQS_07300.
2,3-Bis-(O-geranylgeranyl)-sn-glycerol 1-phosphate <=> 2,3-Bis-(O-phytanyl)-sn-glycerol 1-phosphate. 2,3-Bis-(O-phytanyl)-sn-glycerol 1-phosphate + 8 NAD+ <=> 2,3-Bis-(O-geranylgeranyl)-sn-glycerol 1-phosphate + 8 NADH + 8 H+ (R10325, EC 1.3.1.101). Catalysed by digeranylgeranylglycerophospholipid reductase: GQS_03690.
2,3-Bis-(O-geranylgeranyl)-sn-glycerol 1-phosphate <=> 2,3-Bis-(O-phytanyl)-sn-glycerol 1-phosphate. 2,3-Bis-(O-phytanyl)-sn-glycerol 1-phosphate + 8 NADP+ <=> 2,3-Bis-(O-geranylgeranyl)-sn-glycerol 1-phosphate + 8 NADPH + 8 H+ (R10326, EC 1.3.1.101). Catalysed by digeranylgeranylglycerophospholipid reductase: GQS_03690.
2,3-Bis-(O-geranylgeranyl)-sn-glycerol 1-phosphate <=> 2,3-Bis-(O-phytanyl)-sn-glycerol 1-phosphate. 2,3-Bis-(O-phytanyl)-sn-glycerol 1-phosphate + Acceptor <=> 2,3-Bis-(O-geranylgeranyl)-sn-glycerol 1-phosphate + Reduced acceptor (R10331, EC 1.3.7.11). Catalysed by digeranylgeranylglycerophospholipid reductase: GQS_03690.
Glycerone phosphate <=> sn-Glycerol 1-phosphate. sn-Glycerol 1-phosphate + NADP+ <=> Glycerone phosphate + NADPH + H+ (R05680, EC 1.1.1.261). Catalysed by glycerol-1-phosphate dehydrogenase [NAD(P)+]: egsA.
Pyruvate <=> Phosphoenolpyruvate. ATP + Pyruvate + H2O <=> AMP + Phosphoenolpyruvate + Orthophosphate (R00199, EC 2.7.9.2). Catalysed by pyruvate, water dikinase: GQS_04345.
Pyruvate <=> Phosphoenolpyruvate. ATP + Pyruvate <=> ADP + Phosphoenolpyruvate (R00200, EC 2.7.1.40). Catalysed by pyruvate kinase: GQS_00975.
Pyruvate <=> Acetyl-CoA. 2 Reduced ferredoxin + Acetyl-CoA + CO2 + 2 H+ <=> 2 Oxidized ferredoxin + Pyruvate + CoA (R01196, EC 1.2.7.1, 1.2.7.11). Catalysed by pyruvate ferredoxin oxidoreductase alpha subunit: porA (GQS_08115); pyruvate ferredoxin oxidoreductase beta subunit: GQS_08110; pyruvate ferredoxin oxidoreductase delta subunit: porD (GQS_08120); 2-oxoglutarate/2-oxoacid ferredoxin oxidoreductase subunit alpha: GQS_02125, GQS_02140; 2-oxoglutarate/2-oxoacid ferredoxin oxidoreductase subunit beta: GQS_02130, GQS_02145; 2-oxoisovalerate/pyruvate ferredoxin oxidoreductase gamma subunit: GQS_08140.
Oxaloacetate <=> Phosphoenolpyruvate. GTP + Oxaloacetate <=> GDP + Phosphoenolpyruvate + CO2 (R00431, EC 4.1.1.32). Catalysed by phosphoenolpyruvate carboxykinase (GTP): GQS_03810.
Oxaloacetate <=> Phosphoenolpyruvate. ITP + Oxaloacetate <=> IDP + Phosphoenolpyruvate + CO2 (R00726, EC 4.1.1.32). Catalysed by phosphoenolpyruvate carboxykinase (GTP): GQS_03810.
4-Coumarate <=> 4-Hydroxystyrene. 4-Coumarate <=> 4-Hydroxystyrene + CO2 (R02952, EC 4.1.1.102). Catalysed by flavin prenyltransferase: GQS_01655.
L-Tyrosine <=> 3-(4-Hydroxyphenyl)pyruvate. L-Tyrosine + 2-Oxoglutarate <=> 3-(4-Hydroxyphenyl)pyruvate + L-Glutamate (R00734, EC 2.6.1.1, 2.6.1.9). Catalysed by aspartate aminotransferase: GQS_09360; histidinol-phosphate aminotransferase: GQS_01540.
L-Tyrosine <=> Tyramine. L-Tyrosine <=> Tyramine + CO2 (R00736, EC 4.1.1.25). Catalysed by tyrosine decarboxylase / aspartate 1-decarboxylase: GQS_06765.
L-Valine <=> 3-Methyl-2-oxobutanoic acid. L-Valine + Pyruvate <=> 3-Methyl-2-oxobutanoic acid + L-Alanine (R01215, EC 2.6.1.66). Catalysed by alanine-synthesizing transaminase: GQS_04015.
2-Oxoglutarate <=> Succinyl-CoA. 2 Reduced ferredoxin + Succinyl-CoA + CO2 + 2 H+ <=> 2 Oxidized ferredoxin + 2-Oxoglutarate + CoA (R01197, EC 1.2.7.11, 1.2.7.3). Catalysed by 2-oxoglutarate/2-oxoacid ferredoxin oxidoreductase subunit alpha: GQS_02125, GQS_02140; 2-oxoglutarate/2-oxoacid ferredoxin oxidoreductase subunit beta: GQS_02130, GQS_02145; 2-oxoglutarate ferredoxin oxidoreductase subunit delta: GQS_02120; 2-oxoglutarate ferredoxin oxidoreductase subunit gamma: GQS_02135, GQS_02150.
L-Glutamate <=> 2-Oxoglutarate. 2 L-Glutamate + NADP+ <=> L-Glutamine + 2-Oxoglutarate + NADPH + H+ (R00114, EC 1.4.1.13). Catalysed by glutamate synthase (NADPH) small chain: GQS_02370, GQS_08715, GQS_09215.
Protoporphyrin <=> Magnesium protoporphyrin. ATP + Protoporphyrin + Magnesium cation + H2O <=> ADP + Orthophosphate + Magnesium protoporphyrin + 2 H+ (R03877, EC 6.6.1.1). Catalysed by magnesium chelatase subunit D: GQS_05880.
3-Phospho-D-glycerate <=> 3-Phospho-D-glyceroyl phosphate. ATP + 3-Phospho-D-glycerate <=> ADP + 3-Phospho-D-glyceroyl phosphate (R01512, EC 2.7.2.3). Catalysed by phosphoglycerate kinase: pgk (GQS_10525).
3-Phospho-D-glycerate <=> 3-Phosphonooxypyruvate. 3-Phospho-D-glycerate + NAD+ <=> 3-Phosphonooxypyruvate + NADH + H+ (R01513, EC 1.1.1.95). Catalysed by D-3-phosphoglycerate dehydrogenase / 2-oxoglutarate reductase: GQS_08190.
L-Serine <=> O-Phospho-L-serine. O-Phospho-L-serine + H2O <=> L-Serine + Orthophosphate (R00582, EC 3.1.3.3). Catalysed by phosphoserine phosphatase: GQS_09700.
O-Phospho-L-serine <=> 3-Phosphonooxypyruvate. O-Phospho-L-serine + 2-Oxoglutarate <=> 3-Phosphonooxypyruvate + L-Glutamate (R04173, EC 2.6.1.52). Catalysed by phosphoserine transaminase: GQS_04920.
D-Glycerate <=> 2-Phospho-D-glycerate. D-Glycerate + ATP <=> 2-Phospho-D-glycerate + ADP (R08572, EC 2.7.1.165). Catalysed by glycerate 2-kinase: GQS_09580.
2-Phospho-D-glycerate <=> Phosphoenolpyruvate. 2-Phospho-D-glycerate <=> Phosphoenolpyruvate + H2O (R00658, EC 4.2.1.11). Catalysed by enolase 1/2/3: GQS_04675, eno (GQS_07370).
2-Phospho-D-glycerate <=> 3-Phospho-D-glycerate (R01518, EC 5.4.2.12). Catalysed by 2,3-bisphosphoglycerate-independent phosphoglycerate mutase: GQS_03000.
Ammonia <=> Carbamoyl phosphate. ATP + Ammonia + HCO3- <=> ADP + Carbamoyl phosphate + H2O (R00150, EC 2.7.2.2). Catalysed by carbamate kinase: GQS_07945.
Ammonia <=> L-Glutamine. L-Glutamine + H2O <=> L-Glutamate + Ammonia (R00256, EC 3.5.1.2). Catalysed by phosphoribosylformylglycinamidine synthase subunit PurQ / glutaminase: GQS_05755.
ATP + Glycerol <=> ADP + sn-Glycerol 3-phosphate (R00847, EC 2.7.1.30). Catalysed by glycerol kinase: GQS_01405, glpK (GQS_03870).
ADP <=> ATP. ATP + H2O <=> ADP + Orthophosphate (R00086, EC 3.6.1.15). Catalysed by nucleoside-triphosphatase: GQS_00350.
ADP <=> ATP. ATP + NDP <=> ADP + Nucleoside triphosphate (R00331, EC 2.7.4.6). Catalysed by nucleoside-diphosphate kinase: ndk (GQS_00215).
S-Adenosylmethioninamine + Putrescine <=> Spermidine. S-Adenosylmethioninamine + Putrescine <=> 5'-Methylthioadenosine + Spermidine (R01920, EC 2.5.1.16). Catalysed by spermidine synthase: GQS_09135.
sn-Glycerol 3-phosphate <=> Glycerone phosphate. sn-Glycerol 3-phosphate + FAD <=> Glycerone phosphate + FADH2 (R00848, EC 1.1.5.3). Catalysed by glycerol-3-phosphate dehydrogenase: GQS_01390, GQS_03875.
D-Fructose 1,6-bisphosphate <=> Glycerone phosphate + D-Glyceraldehyde 3-phosphate (R01068, EC 4.1.2.13). Catalysed by fructose 1,6-bisphosphate aldolase/phosphatase: GQS_07930; fructose-bisphosphate aldolase, class I: GQS_00530.
D-Glyceraldehyde 3-phosphate <=> Glycerone phosphate (R01015, EC 5.3.1.1). Catalysed by triosephosphate isomerase (TIM): GQS_07225.
D-Glyceraldehyde 3-phosphate <=> 3-Phospho-D-glyceroyl phosphate. D-Glyceraldehyde 3-phosphate + Orthophosphate + NAD+ <=> 3-Phospho-D-glyceroyl phosphate + NADH + H+ (R01061, EC 1.2.1.59). Catalysed by glyceraldehyde-3-phosphate dehydrogenase (NAD(P)+) (phosphorylating): GQS_01790.
D-Glyceraldehyde 3-phosphate <=> 3-Phospho-D-glyceroyl phosphate. D-Glyceraldehyde 3-phosphate + Orthophosphate + NADP+ <=> 3-Phospho-D-glyceroyl phosphate + NADPH + H+ (R01063, EC 1.2.1.59). Catalysed by glyceraldehyde-3-phosphate dehydrogenase (NAD(P)+) (phosphorylating): GQS_01790.
D-Ribose 5-phosphate <=> 5-Phospho-alpha-D-ribose 1-diphosphate. ATP + D-Ribose 5-phosphate <=> AMP + 5-Phospho-alpha-D-ribose 1-diphosphate (R01049, EC 2.7.6.1). Catalysed by ribose-phosphate pyrophosphokinase: GQS_08575.
D-Ribose 5-phosphate <=> D-Ribulose 5-phosphate (R01056, EC 5.3.1.6). Catalysed by ribose 5-phosphate isomerase A: GQS_04370.
D-Fructose 6-phosphate <=> D-Fructose 1,6-bisphosphate. D-Fructose 1,6-bisphosphate + H2O <=> D-Fructose 6-phosphate + Orthophosphate (R00762, EC 3.1.3.11). Catalysed by fructose 1,6-bisphosphate aldolase/phosphatase: GQS_07930.
D-Fructose 6-phosphate <=> D-Fructose 1,6-bisphosphate. ADP + D-Fructose 6-phosphate <=> AMP + D-Fructose 1,6-bisphosphate (R05805, EC 2.7.1.146). Catalysed by ADP-dependent phosphofructokinase/glucokinase: GQS_04080, GQS_10400.
L-2-Aminoadipate <=> 2-Oxoadipate. L-2-Aminoadipate + 2-Oxoglutarate <=> 2-Oxoadipate + L-Glutamate (R01939, EC 2.6.1.39). Catalysed by 2-aminoadipate transaminase: GQS_08980.
S-Adenosyl-L-methionine <=> S-Adenosylmethioninamine. S-Adenosyl-L-methionine + H+ <=> S-Adenosylmethioninamine + CO2 (R00178, EC 4.1.1.50). Catalysed by S-adenosylmethionine decarboxylase: GQS_06540.
L-Arginine <=> Agmatine. L-Arginine <=> Agmatine + CO2 (R00566, EC 4.1.1.19). Catalysed by arginine decarboxylase: GQS_09145.
Agmatine <=> Putrescine. Agmatine + H2O <=> Putrescine + Urea (R01157, EC 3.5.3.11). Catalysed by agmatinase: GQS_03075, GQS_03560.
N1-(3-Aminopropyl)agmatine <=> Spermidine. N1-(3-Aminopropyl)agmatine + H2O <=> Spermidine + Urea (R10347, EC 3.5.3.24). Catalysed by N1-aminopropylagmatine ureohydrolase: GQS_03075.
(S)-Malate <=> Fumarate. (S)-Malate <=> Fumarate + H2O (R01082, EC 4.2.1.2). Catalysed by fumarate hydratase subunit alpha: GQS_08195; fumarate hydratase subunit beta: GQS_08200.
D-Glucose 1-phosphate <=> alpha-D-Glucose 6-phosphate (R00959, EC 5.4.2.2). Catalysed by phosphomannomutase / phosphoglucomutase: GQS_04065.
alpha-D-Glucose 6-phosphate <=> beta-D-Glucose 6-phosphate (R02739, EC 5.3.1.9). Catalysed by glucose-6-phosphate isomerase, archaeal: GQS_04085.
alpha-D-Glucose 6-phosphate <=> beta-D-Fructose 6-phosphate (R02740, EC 5.3.1.9). Catalysed by glucose-6-phosphate isomerase, archaeal: GQS_04085.
alpha-D-Glucose 6-phosphate <=> D-Fructose 6-phosphate (R13199, EC 5.3.1.9). Catalysed by glucose-6-phosphate isomerase, archaeal: GQS_04085.
D-Glucose 1-phosphate <=> D-Glucose 6-phosphate (R08639, EC 5.4.2.2). Catalysed by phosphomannomutase / phosphoglucomutase: GQS_04065.
D-Glucose 6-phosphate <=> D-Fructose 6-phosphate (R00771, EC 5.3.1.9). Catalysed by glucose-6-phosphate isomerase, archaeal: GQS_04085.
D-Glucose 6-phosphate <=> 1D-myo-Inositol 3-phosphate (R07324, EC 5.5.1.4). Catalysed by myo-inositol-1-phosphate synthase: GQS_09425.
1D-myo-Inositol 3-phosphate <=> myo-Inositol. 1D-myo-Inositol 3-phosphate + H2O <=> myo-Inositol + Orthophosphate (R01187, EC 3.1.3.25). Catalysed by myo-inositol-1(or 4)-monophosphatase: GQS_10340.
Starch <=> D-Glucose 1-phosphate. Starch + Orthophosphate <=> Amylose + D-Glucose 1-phosphate (R02111, EC 2.4.1.1). Catalysed by glycogen phosphorylase: GQS_03805; 4-alpha-glucanotransferase: GQS_06735.
Starch <=> Maltose + Dextrin. Starch <=> Dextrin + Maltose (R02112, EC 3.2.1.1, 3.2.1.133). Catalysed by alpha-amylase: GQS_07090; cyclomaltodextrinase / maltogenic alpha-amylase / neopullulanase: GQS_06205.
Maltodextrin <=> Maltose. Maltodextrin + H2O <=> Maltose (R11262, EC 3.2.1.1, 3.2.1.133). Catalysed by alpha-amylase: GQS_07090; cyclomaltodextrinase / maltogenic alpha-amylase / neopullulanase: GQS_06205.
Succinate <=> Fumarate. Fumarate + Coenzyme M + Coenzyme B <=> Succinate + Coenzyme M 7-mercaptoheptanoylthreonine-phosphate heterodisulfide (R10660, EC 1.3.4.1). Catalysed by fumarate reductase (CoM/CoB) subunit B: GQS_01385.
AMP <=> ADP. ATP + AMP <=> 2 ADP (R00127, EC 2.7.4.3). Catalysed by adenylate kinase: adk (GQS_00980), GQS_04395, GQS_04760; adenylate kinase: GQS_02275.
IMP <=> 1-(5'-Phosphoribosyl)-5-formamido-4-imidazolecarboxamide. IMP + H2O <=> 1-(5'-Phosphoribosyl)-5-formamido-4-imidazolecarboxamide (R01127, EC 3.5.4.10). Catalysed by IMP cyclohydrolase: GQS_01995.
IMP <=> Xanthosine 5'-phosphate. IMP + NAD+ + H2O <=> Xanthosine 5'-phosphate + NADH + H+ (R01130, EC 1.1.1.205). Catalysed by IMP dehydrogenase: GQS_05850.
Xanthosine 5'-phosphate <=> Xanthosine. Xanthosine 5'-phosphate + H2O <=> Xanthosine + Orthophosphate (R02719, EC 3.1.3.5). Catalysed by 5'/3'-nucleotidase: surE (GQS_02110).
L-Asparagine <=> L-Aspartate. L-Asparagine + H2O <=> L-Aspartate + Ammonia (R00485, EC 3.5.1.1). Catalysed by L-asparaginase / beta-aspartyl-peptidase: GQS_08620.
Sulfate <=> Adenylyl sulfate. ATP + Sulfate <=> Diphosphate + Adenylyl sulfate (R00529, EC 2.7.7.4). Catalysed by sulfate adenylyltransferase: sat (GQS_06780).
L-Asparagine <=> L-Aspartate. ATP + L-Aspartate + L-Glutamine + H2O <=> AMP + Diphosphate + L-Asparagine + L-Glutamate (R00578, EC 6.3.5.4). Catalysed by asparagine synthase (glutamine-hydrolysing): GQS_10135.
N-Acetylornithine <=> L-Ornithine. N-Acetylornithine + H2O <=> Acetate + L-Ornithine (R00669, EC 3.5.1.16). Catalysed by acetylornithine deacetylase: GQS_00315.
5-Phosphoribosylamine <=> 5-Phospho-alpha-D-ribose 1-diphosphate. 5-Phosphoribosylamine + Diphosphate + L-Glutamate <=> L-Glutamine + 5-Phospho-alpha-D-ribose 1-diphosphate + H2O (R01072, EC 2.4.2.14). Catalysed by amidophosphoribosyltransferase: GQS_05800.
beta-D-Glucose <=> beta-D-Glucose 6-phosphate. beta-D-Glucose + ADP <=> beta-D-Glucose 6-phosphate + AMP (R09086, EC 2.7.1.147). Catalysed by ADP-dependent phosphofructokinase/glucokinase: GQS_04080, GQS_10400.
Prunasin <=> Mandelonitrile. Prunasin + H2O <=> Mandelonitrile + D-Glucose (R02558, EC 3.2.1.21). Catalysed by beta-glucosidase: GQS_08845.
Prunasin <=> Amygdalin. Prunasin + D-Glucose <=> Amygdalin + H2O (R02985, EC 3.2.1.21). Catalysed by beta-glucosidase: GQS_08845.
5-Phosphoribosylamine <=> 5'-Phosphoribosylglycinamide. ATP + 5-Phosphoribosylamine + Glycine <=> ADP + Orthophosphate + 5'-Phosphoribosylglycinamide (R04144, EC 6.3.4.13). Catalysed by phosphoribosylamine---glycine ligase: GQS_05770.
5'-Phosphoribosyl-N-formylglycinamide <=> 2-(Formamido)-N1-(5'-phosphoribosyl)acetamidine. ATP + 5'-Phosphoribosyl-N-formylglycinamide + L-Glutamine + H2O <=> ADP + Orthophosphate + 2-(Formamido)-N1-(5'-phosphoribosyl)acetamidine + L-Glutamate (R04463, EC 6.3.5.3). Catalysed by phosphoribosylformylglycinamidine synthase subunit PurS: GQS_05760; phosphoribosylformylglycinamidine synthase subunit PurQ / glutaminase: GQS_05755; phosphoribosylformylglycinamidine synthase subunit PurL: GQS_05745.
2-(Formamido)-N1-(5'-phosphoribosyl)acetamidine <=> Aminoimidazole ribotide. ATP + 2-(Formamido)-N1-(5'-phosphoribosyl)acetamidine <=> ADP + Orthophosphate + Aminoimidazole ribotide (R04208, EC 6.3.3.1). Catalysed by phosphoribosylformylglycinamidine cyclo-ligase: GQS_05785.
5-Carboxyamino-1-(5-phospho-D-ribosyl)imidazole <=> 1-(5-Phospho-D-ribosyl)-5-amino-4-imidazolecarboxylate (R07405, EC 5.4.99.18). Catalysed by 5-(carboxyamino)imidazole ribonucleotide mutase: GQS_05775.
1-(5-Phospho-D-ribosyl)-5-amino-4-imidazolecarboxylate <=> 1-(5'-Phosphoribosyl)-5-amino-4-(N-succinocarboxamide)-imidazole. ATP + 1-(5-Phospho-D-ribosyl)-5-amino-4-imidazolecarboxylate + L-Aspartate <=> ADP + Orthophosphate + 1-(5'-Phosphoribosyl)-5-amino-4-(N-succinocarboxamide)-imidazole (R04591, EC 6.3.2.6). Catalysed by phosphoribosylaminoimidazole-succinocarboxamide synthase: GQS_02005, GQS_05795.
1-(5'-Phosphoribosyl)-5-amino-4-(N-succinocarboxamide)-imidazole <=> 1-(5'-Phosphoribosyl)-5-amino-4-imidazolecarboxamide. 1-(5'-Phosphoribosyl)-5-amino-4-(N-succinocarboxamide)-imidazole <=> Fumarate + 1-(5'-Phosphoribosyl)-5-amino-4-imidazolecarboxamide (R04559, EC 4.3.2.2). Catalysed by adenylosuccinate lyase: GQS_00370.
1-(5'-Phosphoribosyl)-5-amino-4-imidazolecarboxamide <=> 1-(5'-Phosphoribosyl)-5-formamido-4-imidazolecarboxamide. Formate + ATP + 1-(5'-Phosphoribosyl)-5-amino-4-imidazolecarboxamide <=> ADP + Orthophosphate + 1-(5'-Phosphoribosyl)-5-formamido-4-imidazolecarboxamide (R06975, EC 6.3.4.23). Catalysed by 5-formaminoimidazole-4-carboxamide-1-(beta)-D-ribofuranosyl 5'-monophosphate synthetase: purP (GQS_02000), purP (GQS_05740), GQS_05765.
5'-Phosphoribosylglycinamide <=> 5'-Phosphoribosyl-N-formylglycinamide. Formate + ATP + 5'-Phosphoribosylglycinamide <=> ADP + Orthophosphate + 5'-Phosphoribosyl-N-formylglycinamide (R06974, EC 6.3.1.21). Catalysed by phosphoribosylglycinamide formyltransferase 2: purT (GQS_05780).
alpha-D-Glucose <=> alpha-D-Glucose 6-phosphate. alpha-D-Glucose + ADP <=> alpha-D-Glucose 6-phosphate + AMP (R09085, EC 2.7.1.147). Catalysed by ADP-dependent phosphofructokinase/glucokinase: GQS_04080, GQS_10400.
UDP-glucose <=> Amylose. UDP-glucose + Amylose <=> UDP + Amylose (R00292, EC 2.4.1.242). Catalysed by glycogen synthase: GQS_06195.
D-Fructose <=> D-Fructose 6-phosphate. ATP + D-Fructose <=> ADP + D-Fructose 6-phosphate (R00760, EC 2.7.1.4). Catalysed by fructokinase: GQS_09535.

Modules complete in this genome
C10-C20 isoprenoid biosynthesis, bacteria (M00364)
C10-C20 isoprenoid biosynthesis, archaea (M00365)
C5 isoprenoid biosynthesis, mevalonate pathway, archaea (M00849)
